ATP-driven transport in an organism or community that the file does not name
Subsystem of 790_or_mb1_mdr_rdr_dp_mb2_lib_bz_fix (JorgeAEP/JorgeEspejel_MasterThesis), a genome-scale metabolic model of an organism or community that the file does not name. It holds 10 reactions and 9 genes.
The model file names no subsystems; reactions are grouped by the subsystem or pathway that their identifiers have in BiGG, VMH, KEGG or MetaCyc, so a group may be only a fragment of its pathway.

- L-Arginine [extracellular space] + ATP [cytosol] + H2O [cytosol] → ADP [cytosol] + L-Arginine [cytosol] + H+ [cytosol] + Phosphate [cytosol]. L-arginine transport via ABC system (EC 3.6.3.21), encoded by COMOFD_02560 or COMOFD_02825 or COMOFD_02827 or COMOFD_05314.
- L-Asparagine [extracellular space] + ATP [cytosol] + H2O [cytosol] → ADP [cytosol] + L-Asparagine [cytosol] + H+ [cytosol] + Phosphate [cytosol]. L-asparagine transport via ABC system, encoded by COMOFD_02560 or COMOFD_02825 or COMOFD_02827.
- ATP [cytosol] + Glycine [extracellular space] + H2O [cytosol] → ADP [cytosol] + Glycine [cytosol] + H+ [cytosol] + Phosphate [cytosol]. Glycine transport via ABC system, encoded by COMOFD_02560 or COMOFD_02825 or COMOFD_02827.
- ATP [cytosol] + H2O [cytosol] + L-Lysine [extracellular space] → ADP [cytosol] + H+ [cytosol] + L-Lysine [cytosol] + Phosphate [cytosol]. L-lysine transport via ABC system (EC 3.6.3.21), encoded by COMOFD_02560 or COMOFD_02825 or COMOFD_02827 or COMOFD_05311.
- ATP [cytosol] + H2O [cytosol] + Nitrate [extracellular space] → ADP [cytosol] + H+ [cytosol] + Nitrate [cytosol] + Phosphate [cytosol]. NO3abc, encoded by COMOFD_05830.
- ATP [cytosol] + H2O [cytosol] + L-Phenylalanine [extracellular space] → ADP [cytosol] + H+ [cytosol] + L-Phenylalanine [cytosol] + Phosphate [cytosol]. PHEabc, encoded by COMOFD_02560 or COMOFD_02825 or COMOFD_02827.
- ATP [cytosol] + H2O [cytosol] + L-Serine [extracellular space] → ADP [cytosol] + H+ [cytosol] + Phosphate [cytosol] + L-Serine [cytosol]. L-serine transport via ABC system, encoded by COMOFD_02560 or COMOFD_02825 or COMOFD_02827.
- ATP [cytosol] + H2O [cytosol] + L-Threonine [extracellular space] → ADP [cytosol] + H+ [cytosol] + Phosphate [cytosol] + L-Threonine [cytosol]. L-threonine transport via ABC system, encoded by COMOFD_02560 or COMOFD_02825 or COMOFD_02827 or (COMOFD_02280 and COMOFD_02281 and COMOFD_02282).
- ATP [cytosol] + H2O [cytosol] + L-Tryptophan [extracellular space] → ADP [cytosol] + H+ [cytosol] + Phosphate [cytosol] + L-Tryptophan [cytosol]. TRPabc, encoded by COMOFD_02560 or COMOFD_02825 or COMOFD_02827.
- ATP [cytosol] + H2O [cytosol] + L-Tyrosine [extracellular space] → ADP [cytosol] + H+ [cytosol] + Phosphate [cytosol] + L-Tyrosine [cytosol]. TYRabc, encoded by COMOFD_02560 or COMOFD_02825 or COMOFD_02827.